One subsystem of EMBL GEMs Rahnella aquatilis HX2, a genome-scale metabolic model of Rahnella aquatilis HX2: 3 reactions and 1 gene.
The model file names no subsystems; reactions are grouped by the subsystem or pathway that their identifiers have in BiGG, VMH, KEGG or MetaCyc, so a group may be only a fragment of its pathway.

- H2O + NMN → Phosphate + N Ribosylnicotinamide C11H15N2O5 in the cytosol. Nicotinamide ribonucleotide phosphohydrolase (EC 3.1.3.5), encoded by WP_013576437.1.
- H+ + Nicotinate + Alpha-D-Ribose 1-phosphate → Phosphate + Nicotinate D-ribonucleoside in the cytosol. Nucleotide phosphatase (EC 2.4.2.1), no gene assigned.
- ATP + Nicotinate D-ribonucleoside → ADP + H+ + Nicotinate D-ribonucleotide in the cytosol. Nicotinate D-ribonucleotide synthase (ATP) (EC 2.7.1.173), encoded by WP_013576437.1.

Subsystem: NAD Metabolism